Methane metabolism - Methanococcus maripaludis C5
KEGG pathway mmq00680
Organism: Methanococcus maripaludis C5 (Prokaryotes > Archaea > Methanobacteriota > Methanococcus)
The steps and any description are KEGG's general ones. This genome's genes are matched to them by orthology.
Class: Metabolism > Energy metabolism

Methane is metabolized principally by methanotrophs and methanogens in the global carbon cycle. Methanotrophs consume methane as the only source of carbon, while methanogens produce methane as a metabolic byproduct. Methylotrophs, which are microorganisms that can obtain energy for growth by oxidizing one-carbon compounds, such as methanol and methane, are situated between methanotrophs and methanogens. Methanogens can obtain energy for growth by converting a limited number of substrates to methane under anaerobic conditions. Three types of methanogenic pathways are known: CO2 to methane, methanol to methane, and acetate to methane. Methanogens use 2-mercaptoethanesulfonate (CoM; coenzyme M) as the terminal methyl carrier in methanogenesis and have four enzymes for CoM biosynthesis. Coenzyme B-Coenzyme M heterodisulfide reductase (Hdr), requiring for the final reaction steps of methanogenic pathway, is divided into two types: cytoplasmic HdrABC in most methanogens and membrane-bound HdrED in Methanosarcina species. In methanotrophs and methyltrophs methane is oxidized to form formaldehyde, which is at the diverging point for further oxidation to CO2 for energy source and assimilation for biosynthesis. There are three pathways that convert formaldehyde to C2 or C3 compounds: serine pathway, ribulose monophosphate pathway, and xylulose monophosphate pathway. The first two pathways are found in prokaryotes and the third is found in yeast. As a special case of methylotrophs, various amines can be used as carbon sources in trimethylamine metabolism.

Acetyl-CoA pathway, CO2 => acetyl-CoA (module M00422, complete in this genome):
Step 1: CO2 <=> CO. CO + H2O + 2 Oxidized ferredoxin <=> CO2 + 2 Reduced ferredoxin + 2 H+ (R07157, EC 1.2.7.4). Catalysed by anaerobic carbon-monoxide dehydrogenase, CODH/ACS complex subunit alpha: MmarC5_0805; anaerobic carbon-monoxide dehydrogenase, CODH/ACS complex subunit epsilon: MmarC5_0804; anaerobic carbon-monoxide dehydrogenase iron sulfur subunit: MmarC5_0074, MmarC5_0075.
Step 2: CO => Acetyl-CoA. Acetyl-CoA + 5,6,7,8-Tetrahydromethanopterin <=> CoA + 5-Methyl-5,6,7,8-tetrahydromethanopterin + CO (R09096). Catalysed by acetyl-CoA decarbonylase/synthase, CODH/ACS complex subunit beta: MmarC5_0803; acetyl-CoA decarbonylase/synthase, CODH/ACS complex subunit delta: MmarC5_0801; acetyl-CoA decarbonylase/synthase, CODH/ACS complex subunit gamma: MmarC5_0800. Alternatively: Acetyl-CoA + Tetrahydrosarcinapterin <=> CoA + 5-Methyl-H4SPT + CO (R10219). Catalysed by acetyl-CoA decarbonylase/synthase, CODH/ACS complex subunit beta: MmarC5_0803; acetyl-CoA decarbonylase/synthase, CODH/ACS complex subunit delta: MmarC5_0801; acetyl-CoA decarbonylase/synthase, CODH/ACS complex subunit gamma: MmarC5_0800.

Further reactions:
  Hydroxypyruvate => D-Glycerate. D-Glycerate + NAD+ <=> Hydroxypyruvate + NADH + H+ (R01388, EC 1.1.1.29). Catalysed by glycerate dehydrogenase: MmarC5_0678.
  2-Phospho-D-glycerate <=> Phosphoenolpyruvate. 2-Phospho-D-glycerate <=> Phosphoenolpyruvate + H2O (R00658, EC 4.2.1.11). Catalysed by enolase 1/2/3: MmarC5_1242.
  Oxaloacetate => (S)-Malate. (S)-Malate + NAD+ <=> Oxaloacetate + NADH + H+ (R00342, EC 1.1.1.37). Catalysed by malate dehydrogenase: MmarC5_0959.
  Coenzyme M 7-mercaptoheptanoylthreonine-phosphate heterodisulfide => Coenzyme B + Coenzyme M. Coenzyme B + Coenzyme M + 2 Reduced ferredoxin + 2 CO2 + 2 H+ <=> Coenzyme M 7-mercaptoheptanoylthreonine-phosphate heterodisulfide + 2 Oxidized ferredoxin + 2 Formate (R11944, EC 1.8.98.6). Catalysed by formate dehydrogenase (coenzyme F420) beta subunit: MmarC5_0296, MmarC5_1537; formate dehydrogenase (coenzyme F420) alpha subunit: MmarC5_0295, MmarC5_1538.
  (2R)-3-Sulfolactate => 3-Sulfopyruvate. (2R)-3-Sulfolactate + NAD+ <=> 3-Sulfopyruvate + NADH + H+ (R07136, EC 1.1.1.37). Catalysed by malate dehydrogenase: MmarC5_0959.
  Glycerone phosphate <=> D-Fructose 1,6-bisphosphate. D-Fructose 1,6-bisphosphate <=> Glycerone phosphate + D-Glyceraldehyde 3-phosphate (R01068, EC 4.1.2.13). Catalysed by fructose 1,6-bisphosphate aldolase/phosphatase: MmarC5_1357; fructose-bisphosphate aldolase / 6-deoxy-5-ketofructose 1-phosphate synthase: MmarC5_1380; fructose-bisphosphate aldolase / 2-amino-3,7-dideoxy-D-threo-hept-6-ulosonate synthase: MmarC5_0890.
  D-Fructose 1,6-bisphosphate => D-Fructose 6-phosphate. D-Fructose 1,6-bisphosphate + H2O <=> D-Fructose 6-phosphate + Orthophosphate (R00762, EC 3.1.3.11). Catalysed by fructose 1,6-bisphosphate aldolase/phosphatase: MmarC5_1357.
  D-Ribulose 5-phosphate + Formaldehyde <=> D-arabino-Hex-3-ulose 6-phosphate (R05338, EC 4.1.2.43). Catalysed by 3-hexulose-6-phosphate synthase / 6-phospho-3-hexuloisomerase: MmarC5_0321.
  D-arabino-Hex-3-ulose 6-phosphate <=> D-Fructose 6-phosphate (R05339, EC 5.3.1.27). Catalysed by 3-hexulose-6-phosphate synthase / 6-phospho-3-hexuloisomerase: MmarC5_0321.
  Formate => CO2. Formate + Coenzyme F420 <=> CO2 + Reduced coenzyme F420 (R10797, EC 1.17.98.3). Catalysed by formate dehydrogenase (coenzyme F420) beta subunit: MmarC5_0296, MmarC5_1537; formate dehydrogenase (coenzyme F420) alpha subunit: MmarC5_0295, MmarC5_1538.
  D-Fructose 6-phosphate => D-Fructose 1,6-bisphosphate. ADP + D-Fructose 6-phosphate <=> AMP + D-Fructose 1,6-bisphosphate (R05805, EC 2.7.1.146). Catalysed by ADP-dependent phosphofructokinase/glucokinase: MmarC5_0297.

Other genes on the map:
  MmarC5_0343: formylmethanofuran dehydrogenase, subunit
  MmarC5_1451: formylmethanofuran dehydrogenase, subunit
  MmarC5_1449: formylmethanofuran dehydrogenase, subunit
  MmarC5_1715: formylmethanofuran dehydrogenase, subunit
  MmarC5_0342: formylmethanofuran dehydrogenase, subunit

Modules complete in this genome:
  Coenzyme M biosynthesis (M00358)
  Methanogenesis, acetate => methane (M00357)
  F420 biosynthesis, archaea (M00378)
  Acetyl-CoA pathway, CO2 => acetyl-CoA (M00422)
  2-Oxocarboxylic acid chain extension, 2-oxoglutarate => 2-oxoadipate => 2-oxopimelate => 2-oxosuberate (M00608)
  Methanogenesis, CO2 => methane (M00567)
